# Metabolic pathways - Pan troglodytes (chimpanzee) (part 3 of 14)
KEGG pathway ptr01100
Organism: Pan troglodytes (chimpanzee) (Eukaryotes > Animals > Mammals > Primates)
Derived from the reference map by orthology, which does not show that the pathway is active here.

## C19-Steroid hormone biosynthesis (androgen backdoor pathway), pregnenolone => androsterone => dihydrotestosterone (module M00977, complete in this genome)
Step 1: Pregnenolone <=> 17alpha-Hydroxypregnenolone. Pregnenolone + [Reduced NADPH---hemoprotein reductase] + Oxygen <=> 17alpha-Hydroxypregnenolone + [Oxidized NADPH---hemoprotein reductase] + H2O (R03783, EC 1.14.14.19). Catalysed by steroid 17alpha-monooxygenase / 17alpha-hydroxyprogesterone deacetylase: CYP17A1 (450141).
Step 2: 17alpha-Hydroxypregnenolone <=> 17alpha-Hydroxyprogesterone. 17alpha-Hydroxypregnenolone + NAD+ <=> 17alpha-Hydroxyprogesterone + NADH + H+ (R03327, EC 1.1.1.145, 5.3.3.1). Catalysed by 3beta-hydroxy-Delta5-steroid dehydrogenase / steroid Delta-isomerase: HSD3B2 (457165), HSD3B1 (469446).
Step 3: 17alpha-Hydroxyprogesterone <=> 5alpha-Pregnan-17alpha-ol-3,20-dione. 5alpha-Pregnan-17alpha-ol-3,20-dione + NADP+ <=> 17alpha-Hydroxyprogesterone + NADPH + H+ (R13215, EC 1.3.1.22). Catalysed by 3-oxo-5-alpha-steroid 4-dehydrogenase 1: 107971060, SRD5A1 (743740).
Step 4: 5alpha-Pregnan-17alpha-ol-3,20-dione <=> 5alpha-Pregnane-3alpha,17alpha-diol-20-one. 5alpha-Pregnan-17alpha-ol-3,20-dione + NADH + H+ <=> 5alpha-Pregnane-3alpha,17alpha-diol-20-one + NAD+ (R13216, EC 1.1.1.239, 1.1.1.357). Catalysed by 3alpha-hydroxysteroid 3-dehydrogenase / chlordecone reductase: AKR1C4; 3alpha-hydroxysteroid 3-dehydrogenase: AKR1C2 (100612191); 17beta-estradiol 17-dehydrogenase / all-trans-retinol dehydrogenase (NAD+) / 3alpha(17beta)-hydroxysteroid dehydrogenase (NAD+): HSD17B6 (452001). Alternatively: 5alpha-Pregnan-17alpha-ol-3,20-dione + NADPH + H+ <=> 5alpha-Pregnane-3alpha,17alpha-diol-20-one + NADP+ (R13217, EC 1.1.1.357). Catalysed by 3alpha-hydroxysteroid 3-dehydrogenase / chlordecone reductase: AKR1C4; 3alpha-hydroxysteroid 3-dehydrogenase: AKR1C2.
Step 5: 5alpha-Pregnane-3alpha,17alpha-diol-20-one <=> Androsterone. 5alpha-Pregnane-3alpha,17alpha-diol-20-one + [Reduced NADPH---hemoprotein reductase] + Oxygen <=> Androsterone + Acetate + [Oxidized NADPH---hemoprotein reductase] + H2O (R13218, EC 1.14.14.32). Catalysed by steroid 17alpha-monooxygenase / 17alpha-hydroxyprogesterone deacetylase: CYP17A1.
Step 6: Androsterone <=> Androstan-3alpha,17beta-diol. Androstan-3alpha,17beta-diol + NAD+ <=> Androsterone + NADH + H+ (R13039, EC 1.1.1.51, 1.1.1.-). Catalysed by aldo-keto reductase family 1 member C3: AKR1C3 (100612718), 100612887, 746545; hydroxysteroid 17beta dehydrogenase 11: HSD17B11 (461364). Alternatively: Androsterone + NADPH + H+ <=> Androstan-3alpha,17beta-diol + NADP+ (R13219, EC 1.1.1.51, 1.1.1.64). Catalysed by aldo-keto reductase family 1 member C3: AKR1C3, 100612887, 746545; testosterone 17beta-dehydrogenase (NADP+): HSD17B3 (742116).
Step 7: Androstan-3alpha,17beta-diol <=> Dihydrotestosterone. Androstan-3alpha,17beta-diol + NAD+ <=> Dihydrotestosterone + NADH + H+ (R04330, EC 1.1.1.239, 1.1.1.357, 1.1.1.-). Catalysed by 3alpha-hydroxysteroid 3-dehydrogenase: AKR1C2; 17beta-estradiol 17-dehydrogenase / all-trans-retinol dehydrogenase (NAD+) / 3alpha(17beta)-hydroxysteroid dehydrogenase (NAD+): HSD17B6; 11-cis-retinol dehydrogenase / 3alpha-hydroxysteroid dehydrogenase: RDH5 (467029); retinol dehydrogenase / 3alpha-hydroxysteroid dehydrogenase: DHRS9 (470578). Alternatively: Androstan-3alpha,17beta-diol + NADP+ <=> Dihydrotestosterone + NADPH + H+ (R08963, EC 1.1.1.357, 1.1.1.50). Catalysed by 3alpha-hydroxysteroid 3-dehydrogenase / chlordecone reductase: AKR1C4; 3alpha-hydroxysteroid 3-dehydrogenase: AKR1C2.

## Methionine salvage pathway (module M00034, complete in this genome)
Step 1: L-Methionine <=> S-Adenosyl-L-methionine. Orthophosphate + Diphosphate + S-Adenosyl-L-methionine <=> ATP + L-Methionine + H2O (R00177, EC 2.5.1.6). Catalysed by S-adenosylmethionine synthetase: MAT1A (450555), MAT2A (459363), MAT2B (462245).
Step 2: S-Adenosyl-L-methionine <=> S-Adenosylmethioninamine. S-Adenosyl-L-methionine + H+ <=> S-Adenosylmethioninamine + CO2 (R00178, EC 4.1.1.50). Catalysed by S-adenosylmethionine decarboxylase: AMD1 (472092).
Step 3: S-Adenosylmethioninamine <=> 5'-Methylthioadenosine. S-Adenosylmethioninamine + Putrescine <=> 5'-Methylthioadenosine + Spermidine (R01920, EC 2.5.1.16). Catalysed by spermidine synthase: SRM (107974880).
Step 4: 5'-Methylthioadenosine <=> 5-Methylthio-D-ribose. Reaction R01401. No gene is listed for this step.
Step 5: 5-Methylthio-D-ribose <=> S-Methyl-5-thio-D-ribose 1-phosphate. Reaction R04143. No gene is listed for this step.
* Alternative to steps 4-5: 5'-Methylthioadenosine <=> S-Methyl-5-thio-D-ribose 1-phosphate. 5'-Methylthioadenosine + Orthophosphate <=> Adenine + S-Methyl-5-thio-D-ribose 1-phosphate (R01402, EC 2.4.2.28). Catalysed by 5'-methylthioadenosine phosphorylase: MTAP (742857); purine-nucleoside/S-methyl-5'-thioadenosine phosphorylase / adenosine deaminase: LACC1 (452569).
Step 6: S-Methyl-5-thio-D-ribose 1-phosphate <=> S-Methyl-5-thio-D-ribulose 1-phosphate (R04420, EC 5.3.1.23). Catalysed by methylthioribose-1-phosphate isomerase: MRI1 (747838).
Step 7: S-Methyl-5-thio-D-ribulose 1-phosphate <=> 2,3-Diketo-5-methylthiopentyl-1-phosphate. S-Methyl-5-thio-D-ribulose 1-phosphate <=> 2,3-Diketo-5-methylthiopentyl-1-phosphate + H2O (R07392, EC 4.2.1.109). Catalysed by methylthioribulose-1-phosphate dehydratase: APIP (451118).
Step 8: 2,3-Diketo-5-methylthiopentyl-1-phosphate <=> 2-Hydroxy-3-keto-5-methylthiopentenyl-1-phosphate. Reaction R07393. No gene is listed for this step.
Step 9: 2-Hydroxy-3-keto-5-methylthiopentenyl-1-phosphate <=> 1,2-Dihydroxy-5-(methylthio)pent-1-en-3-one. Reaction R07394. No gene is listed for this step.
* Alternative to steps 8-9: 2,3-Diketo-5-methylthiopentyl-1-phosphate <=> 1,2-Dihydroxy-5-(methylthio)pent-1-en-3-one. 2,3-Diketo-5-methylthiopentyl-1-phosphate + H2O <=> 1,2-Dihydroxy-5-(methylthio)pent-1-en-3-one + Orthophosphate (R07395, EC 3.1.3.77). Catalysed by enolase-phosphatase E1: ENOPH1 (461214).
Step 10: 1,2-Dihydroxy-5-(methylthio)pent-1-en-3-one <=> 4-Methylthio-2-oxobutanoic acid. 1,2-Dihydroxy-5-(methylthio)pent-1-en-3-one + Oxygen <=> 4-Methylthio-2-oxobutanoic acid + Formate (R07364, EC 1.13.11.54). Catalysed by 1,2-dihydroxy-3-keto-5-methylthiopentene dioxygenase: ADI1 (743384).
Step 11: 4-Methylthio-2-oxobutanoic acid <=> L-Methionine. 4-Methylthio-2-oxobutanoic acid + L-Glutamate <=> L-Methionine + 2-Oxoglutarate (R07396, EC 2.6.1.5). Catalysed by tyrosine aminotransferase: TAT (454227).

## Leucine degradation, leucine => acetoacetate + acetyl-CoA (module M00036, complete in this genome)
Step 1: L-Leucine <=> 4-Methyl-2-oxopentanoate. L-Leucine + 2-Oxoglutarate <=> 4-Methyl-2-oxopentanoate + L-Glutamate (R01090, EC 2.6.1.42). Catalysed by branched-chain amino acid aminotransferase: BCAT2 (456189), BCAT1 (465345).
Step 2: 4-Methyl-2-oxopentanoate + Enzyme N6-(lipoyl)lysine => [Dihydrolipoyllysine-residue (2-methylpropanoyl)transferase] S-(3-methylbutanoyl)dihydrolipoyllysine. 4-Methyl-2-oxopentanoate + Thiamin diphosphate <=> 3-Methyl-1-hydroxybutyl-ThPP + CO2 (R07601, EC 1.2.4.4). Catalysed by 2-oxoisovalerate dehydrogenase E1 component subunit alpha: BCKDHA (468889); 2-oxoisovalerate dehydrogenase E1 component subunit beta: BCKDHB (462845). Then: 3-Methyl-1-hydroxybutyl-ThPP + Enzyme N6-(lipoyl)lysine <=> [Dihydrolipoyllysine-residue (2-methylpropanoyl)transferase] S-(3-methylbutanoyl)dihydrolipoyllysine + Thiamin diphosphate (R07602, EC 1.2.4.4). Catalysed by 2-oxoisovalerate dehydrogenase E1 component subunit alpha: BCKDHA; 2-oxoisovalerate dehydrogenase E1 component subunit beta: BCKDHB.
Step 3: [Dihydrolipoyllysine-residue (2-methylpropanoyl)transferase] S-(3-methylbutanoyl)dihydrolipoyllysine <=> 3-Methylbutanoyl-CoA + Enzyme N6-(dihydrolipoyl)lysine. 3-Methylbutanoyl-CoA + Enzyme N6-(dihydrolipoyl)lysine <=> CoA + [Dihydrolipoyllysine-residue (2-methylpropanoyl)transferase] S-(3-methylbutanoyl)dihydrolipoyllysine (R04097, EC 2.3.1.168). Catalysed by 2-oxoisovalerate dehydrogenase E2 component (dihydrolipoyl transacylase): DBT (457056).
Step 4: Enzyme N6-(dihydrolipoyl)lysine <=> Enzyme N6-(lipoyl)lysine. Reaction R07618 (DLD), as in step 6 of module M00009.
Step 5: From the product of step 3: 3-Methylbutanoyl-CoA <=> 3-Methylcrotonyl-CoA. 3-Methylbutanoyl-CoA + FAD <=> 3-Methylcrotonyl-CoA + FADH2 (R04095, EC 1.3.8.4, 1.3.8.7). Catalysed by acyl-CoA dehydrogenase: ACADM; isovaleryl-CoA dehydrogenase: IVD (453333).
Step 6: 3-Methylcrotonyl-CoA <=> 3-Methylglutaconyl-CoA. ATP + 3-Methylcrotonyl-CoA + HCO3- <=> ADP + Orthophosphate + 3-Methylglutaconyl-CoA (R04138, EC 6.4.1.4). Catalysed by 3-methylcrotonyl-CoA carboxylase alpha subunit: MCCC1 (460872); 3-methylcrotonyl-CoA carboxylase beta subunit: MCCC2 (461823).
Step 7: 3-Methylglutaconyl-CoA <=> (S)-3-Hydroxy-3-methylglutaryl-CoA. (S)-3-Hydroxy-3-methylglutaryl-CoA <=> 3-Methylglutaconyl-CoA + H2O (R02085, EC 4.2.1.18). Catalysed by methylglutaconyl-CoA hydratase: AUH (464587), 470410.
Step 8: (S)-3-Hydroxy-3-methylglutaryl-CoA <=> Acetoacetate. (S)-3-Hydroxy-3-methylglutaryl-CoA <=> Acetyl-CoA + Acetoacetate (R01360, EC 4.1.3.4). Catalysed by hydroxymethylglutaryl-CoA lyase: HMGCL (456624), HMGCLL1 (742364).

## GPI-anchor biosynthesis, core oligosaccharide (module M00065, complete in this genome)
Step 1: 1-Phosphatidyl-D-myo-inositol <=> (GlcNAc)1 (Ino-P)1. UDP-N-acetyl-D-glucosamine + 1-Phosphatidyl-D-myo-inositol <=> UDP + G00143 (R05916, EC 2.4.1.198). Catalysed by phosphatidylinositol N-acetylglucosaminyltransferase subunit A: PIGA (465507); phosphatidylinositol N-acetylglucosaminyltransferase subunit H: PIGH (736276); phosphatidylinositol N-acetylglucosaminyltransferase subunit C: 134806926, PIGC (469583); phosphatidylinositol N-acetylglucosaminyltransferase subunit Q: PIGQ (467856); phosphatidylinositol N-acetylglucosaminyltransferase subunit P: PIGP (473990); dolichol phosphate-mannose biosynthesis regulatory protein: DPM2 (100614286); phosphatidylinositol N-acetylglucosaminyltransferase subunit Y: 107973888, 129141855, PIGY (461370).
Step 2: (GlcNAc)1 (Ino-P)1 <=> (GlcN)1 (Ino-P)1. G00143 + H2O <=> G00144 + Acetate (R05917, EC 3.5.1.89). Catalysed by N-acetylglucosaminylphosphatidylinositol deacetylase: PIGL (468371).
Step 3: (GlcN)1 (Ino-P)1 <=> (GlcN)1 (Ino(acyl)-P)1. G00144 + Palmitoyl-CoA <=> G00145 + CoA (R05918, EC 2.3.-.-). Catalysed by glucosaminylphosphatidylinositol acyltransferase: PIGW (747493).
Step 4: (GlcN)1 (Ino(acyl)-P)1 <=> (GlcN)1 (Ino(acyl)-P)1 (Man)1. Dolichyl phosphate D-mannose + G00145 <=> Dolichyl phosphate + G00146 (R05919, EC 2.4.1.-). Catalysed by GPI mannosyltransferase 1 subunit M: PIGM (746576); GPI mannosyltransferase 1 subunit X: PIGX (460964).
Step 5: (GlcN)1 (Ino(acyl)-P)1 (Man)1 <=> (GlcN)1 (Ino(acyl)-P)1 (Man)2. G00146 + Dolichyl phosphate D-mannose <=> G13128 + Dolichyl phosphate (R12350, EC 2.4.1.-). Catalysed by GPI mannosyltransferase 2: PIGV (101059423).
Step 6: (GlcN)1 (Ino(acyl)-P)1 (Man)2 <=> (GlcN)1 (Ino(acyl)-P)1 (Man)2 (EtN)1 (P)1. G13128 + Phosphatidylethanolamine <=> G00148 + 1,2-Diacyl-sn-glycerol (R12351, EC 2.7.-.-). Catalysed by GPI ethanolamine phosphate transferase 1: PIGN (455455).
Step 7: (GlcN)1 (Ino(acyl)-P)1 (Man)2 (EtN)1 (P)1 <=> (GlcN)1 (Ino(acyl)-P)1 (Man)3 (EtN)1 (P)1. Dolichyl phosphate D-mannose + G00148 <=> Dolichyl phosphate + G00149 (R05922, EC 2.4.1.-). Catalysed by GPI mannosyltransferase 3: PIGB (100611603).
Step 8: (GlcN)1 (Ino(acyl)-P)1 (Man)3 (EtN)1 (P)1 <=> (GlcN)1 (Ino(acyl)-P)1 (Man)3 (EtN)2 (P)2. Phosphatidylethanolamine + G00149 <=> 1,2-Diacyl-sn-glycerol + G13044 (R08107, EC 2.7.-.-). Catalysed by GPI ethanolamine phosphate transferase 2/3 subunit F: PIGF (459207); GPI ethanolamine phosphate transferase 3 subunit O: PIGO (465068).
Step 9: (GlcN)1 (Ino(acyl)-P)1 (Man)3 (EtN)2 (P)2 <=> (GlcN)1 (Ino(acyl)-P)1 (Man)3 (EtN)3 (P)3. Phosphatidylethanolamine + G13044 <=> 1,2-Diacyl-sn-glycerol + G13152 (R12702, EC 2.7.-.-). Catalysed by GPI ethanolamine phosphate transferase 2/3 subunit F: PIGF; ethanolamine phosphate transferase 2 subunit G: PIGG (461039).

## Gluconeogenesis, oxaloacetate => fructose-6P (module M00003, complete in this genome)
Step 1: Oxaloacetate <=> Phosphoenolpyruvate. GTP + Oxaloacetate <=> GDP + Phosphoenolpyruvate + CO2 (R00431, EC 4.1.1.32). Catalysed by phosphoenolpyruvate carboxykinase (GTP): PCK2 (452807), PCK1 (458362). Alternatively: ITP + Oxaloacetate <=> IDP + Phosphoenolpyruvate + CO2 (R00726, EC 4.1.1.32). Catalysed by phosphoenolpyruvate carboxykinase (GTP): PCK2, PCK1.
Step 2: Phosphoenolpyruvate <=> 2-Phospho-D-glycerate. Reaction R00658 (ENO3, 457842, ENO1, ENO4, ENO2), as in step 9 of module M00001.
Step 3: 2-Phospho-D-glycerate <=> 3-Phospho-D-glycerate. Reaction R01518 (PGAM1, PGAM4, PGAM2, 742105, BPGM), as in step 8 of module M00001.
Step 4: 3-Phospho-D-glycerate <=> 3-Phospho-D-glyceroyl phosphate. Reaction R01512 (455744, PGK2, PGK1), as in step 7 of module M00001.
Step 5: 3-Phospho-D-glyceroyl phosphate <=> D-Glyceraldehyde 3-phosphate. Reaction R01061 (129136810, GAPDH, 739038, GAPDHS), as in step 6 of module M00001.
Step 6: D-Glyceraldehyde 3-phosphate <=> Glycerone phosphate. Reaction R01015 (104006119, TPI1), as in step 5 of module M00001.
Step 7: Glycerone phosphate + D-Glyceraldehyde 3-phosphate <=> D-Fructose 1,6-bisphosphate. Reaction R01068 (ALDOA, ALDOB, ALDOC), as in step 4 of module M00001.
Step 8: D-Fructose 1,6-bisphosphate <=> D-Fructose 6-phosphate. D-Fructose 1,6-bisphosphate + H2O <=> D-Fructose 6-phosphate + Orthophosphate (R00762, EC 3.1.3.11). Catalysed by fructose-1,6-bisphosphatase I: FBP1 (465260), FBP2 (465261).

## Glucuronate pathway (uronate pathway) (module M00014, complete in this genome)
Step 1: UDP-glucose <=> UDP-glucuronate. UDP-glucose + H2O + 2 NAD+ <=> UDP-glucuronate + 2 NADH + 2 H+ (R00286, EC 1.1.1.22). Catalysed by UDPglucose 6-dehydrogenase: UGDH (471171).
Step 2: UDP-glucuronate <=> beta-D-Glucuronoside. UDP-glucuronate + ROH <=> UDP + beta-D-Glucuronoside (R01383, EC 2.4.1.17). Catalysed by glucuronosyltransferase: 100611992, 107971404, 107973969, 129143733, UGT2B4 (461285), 461287, 461289, 471217, UGT2B7 (471218), 471219, UGT2A3 (471220), UGT2A2 (742890), 743607.
Step 3: beta-D-Glucuronoside <=> D-Glucuronate. H2O + beta-D-Glucuronoside <=> D-Glucuronate + Alcohol (R01478, EC 3.2.1.31). Catalysed by beta-glucuronidase: GUSB (463443); klotho: KL (467257).
Step 4: D-Glucuronate <=> L-Gulonate. L-Gulonate + NADP+ <=> D-Glucuronate + NADPH + H+ (R01481, EC 1.1.1.2). Catalysed by alcohol dehydrogenase (NADP+): AKR1A1 (741418).
Step 5: L-Gulonate <=> 3-Dehydro-L-gulonate. L-Gulonate + NAD+ <=> 3-Dehydro-L-gulonate + NADH + H+ (R02640, EC 1.1.1.45). Catalysed by L-gulonate 3-dehydrogenase: CRYL1 (452458).
Step 6: 3-Dehydro-L-gulonate <=> L-Xylulose. 3-Dehydro-L-gulonate <=> L-Xylulose + CO2 (R01905, EC 4.1.1.34). Catalysed by dehydro-L-gulonate decarboxylase: BKGD (451485).
Step 7: L-Xylulose <=> Xylitol. Xylitol + NADP+ <=> L-Xylulose + NADPH + H+ (R01904, EC 1.1.1.10). Catalysed by L-xylulose reductase: DCXR (454983).
Step 8: Xylitol <=> D-Xylulose. Xylitol + NAD+ <=> D-Xylulose + NADH + H+ (R01896, EC 1.1.1.14). Catalysed by L-iditol 2-dehydrogenase: 107968609, SORD (453394).
Step 9: D-Xylulose <=> D-Xylulose 5-phosphate. ATP + D-Xylulose <=> ADP + D-Xylulose 5-phosphate (R01639, EC 2.7.1.17). Catalysed by xylulokinase: XYLB (470793).

## N-glycan biosynthesis, complex type (module M00075, complete in this genome)
Step 1: (GlcNAc)3 (Man)5 (Asn)1 <=> (GlcNAc)3 (Man)3 (Asn)1. G00013 + 2 H2O <=> G00014 + 2 alpha-D-Mannose (R05984, EC 3.2.1.114). Catalysed by alpha-mannosidase II: MAN2A1 (461982), MAN2A2 (745986).
Step 2: (GlcNAc)3 (Man)3 (Asn)1 <=> (GlcNAc)4 (Man)3 (Asn)1. UDP-N-acetyl-D-glucosamine + G00014 <=> UDP + G00015 (R05985, EC 2.4.1.143). Catalysed by alpha-1,6-mannosyl-glycoprotein beta-1,2-N-acetylglucosaminyltransferase: MGAT2 (740608).
Step 3: (GlcNAc)4 (Man)3 (Asn)1 <=> (GlcNAc)5 (Man)3 (Asn)1. UDP-N-acetyl-D-glucosamine + G00015 <=> UDP + G00019 (R05986, EC 2.4.1.144). Catalysed by beta-1,4-mannosyl-glycoprotein beta-1,4-N-acetylglucosaminyltransferase: MGAT3 (470218).
Step 4: From the product of step 2: (GlcNAc)4 (Man)3 (Asn)1 <=> (GlcNAc)5 (Man)3 (Asn)1. UDP-N-acetyl-D-glucosamine + G00015 <=> UDP + G00020 (R05987, EC 2.4.1.145). Catalysed by alpha-1,3-mannosylglycoprotein beta-1,4-N-acetylglucosaminyltransferase A/B: MGAT4A (459434), MGAT4D (461502), MGAT4B (471774).
Step 5: (GlcNAc)5 (Man)3 (Asn)1 <=> (GlcNAc)6 (Man)3 (Asn)1. UDP-N-acetyl-D-glucosamine + G00020 <=> UDP + G00021 (R05991, EC 2.4.1.155). Catalysed by alpha-1,3(6)-mannosylglycoprotein beta-1,6-N-acetyl-glucosaminyltransferase: MGAT5 (459625); mannosyl alpha-1,6-glycoprotein beta-1,6-N-acetyl-glucosaminyltransferase, isozyme B: MGAT5B (740411).
Step 6: (GlcNAc)6 (Man)3 (Asn)1 <=> (GlcNAc)7 (Man)3 (Asn)1. UDP-N-acetyl-D-glucosamine + G00021 <=> UDP + G00022 (R05992, EC 2.4.1.201). Catalysed by alpha-1,3-mannosylglycoprotein beta-1,4-N-acetylglucosaminyltransferase C: MGAT4C (467085).
Step 7: From the product of step 2: (GlcNAc)4 (Man)3 (Asn)1 <=> Core fucose. GDP-L-fucose + G00015 <=> GDP + Core fucose (R05988, EC 2.4.1.68). Catalysed by glycoprotein 6-alpha-L-fucosyltransferase: FUT8 (449506).
Step 8: Core fucose <=> (Gal)2 (GlcNAc)4 (LFuc)1 (Man)3 (Asn)1. 2 UDP-D-galactose + Core fucose <=> 2 UDP + G00017 (R05989, EC 2.4.1.38). Catalysed by beta-1,4-galactosyltransferase 1: B4GALT1 (100613700); beta-1,4-galactosyltransferase 2: B4GALT2 (456522); beta-1,4-galactosyltransferase 3: B4GALT3 (457451).
Step 9: (Gal)2 (GlcNAc)4 (LFuc)1 (Man)3 (Asn)1 <=> DS 3. 2 CMP-N-acetylneuraminate + G00017 <=> 2 CMP + DS 3 (R05990, EC 2.4.3.1). Catalysed by beta-galactoside alpha-2,6-sialyltransferase (sialyltransferase 1): ST6GAL1 (460922).

## Adenine ribonucleotide degradation, AMP => Urate (module M00958, complete in this genome)
Step 1: AMP <=> IMP. AMP + H2O <=> IMP + Ammonia (R00181, EC 3.5.4.6). Catalysed by AMP deaminase: AMPD3 (451685), AMPD1 (457144), AMPD2 (469403).
Step 2: IMP <=> Inosine. IMP + H2O <=> Inosine + Orthophosphate (R01126, EC 3.1.3.5). Catalysed by 5'-nucleotidase: NT5C2 (450706), NT5M (454474), NT5C1A (469289), NT5C1B (470316), NT5DC4 (470484), NT5C (736760); 5'-nucleotidase: NT5E (462864).
Step 3: From the substrate of step 1: AMP <=> Adenosine. AMP + H2O <=> Adenosine + Orthophosphate (R00183, EC 3.1.3.5). Catalysed by 5'-nucleotidase: NT5C2, NT5M, NT5C1A, NT5C1B, NT5DC4, NT5C; 5'-nucleotidase: NT5E.
Step 4: Adenosine <=> Inosine. Adenosine + H2O <=> Inosine + Ammonia (R01560, EC 3.5.4.4). Catalysed by adenosine deaminase: ADA (741760); purine-nucleoside/S-methyl-5'-thioadenosine phosphorylase / adenosine deaminase: LACC1; adenosine deaminase CECR1: ADA2 (458631).
Step 5: Inosine <=> Hypoxanthine. Inosine + Orthophosphate <=> Hypoxanthine + alpha-D-Ribose 1-phosphate (R01863, EC 2.4.2.1). Catalysed by purine-nucleoside phosphorylase: PNP (737850); purine-nucleoside/S-methyl-5'-thioadenosine phosphorylase / adenosine deaminase: LACC1.
Step 6: Hypoxanthine <=> Xanthine. Hypoxanthine + NAD+ + H2O <=> Xanthine + NADH + H+ (R01768, EC 1.17.1.4). Catalysed by xanthine dehydrogenase/oxidase: XDH (470347). Alternatively: Hypoxanthine + Oxygen + H2O <=> Xanthine + Hydrogen peroxide (R01769, EC 1.17.3.2). Catalysed by xanthine dehydrogenase/oxidase: XDH.
Step 7: Xanthine <=> Urate. Xanthine + NAD+ + H2O <=> Urate + NADH + H+ (R02103, EC 1.17.1.4). Catalysed by xanthine dehydrogenase/oxidase: XDH. Alternatively: Xanthine + H2O + Oxygen <=> Urate + Hydrogen peroxide (R02107, EC 1.17.3.2). Catalysed by xanthine dehydrogenase/oxidase: XDH.

## Deoxyribonucleotide biosynthesis, ADP/GDP/CDP/UDP => dATP/dGTP/dCTP/dUTP (module M00053, complete in this genome)
Step 1: ADP <=> dADP. dADP + Thioredoxin disulfide + H2O <=> Thioredoxin + ADP (R02017, EC 1.17.4.1). Catalysed by ribonucleoside-diphosphate reductase subunit M1: RRM1 (450974); ribonucleoside-diphosphate reductase subunit M2: RRM2 (459024), RRM2B (472832).
Step 2: dADP <=> dATP. ATP + dADP <=> ADP + dATP (R01137, EC 2.7.4.6). Catalysed by nucleoside-diphosphate kinase: NME1 (100533953), NME4 (100611890), 101059613, 107969275, 112204144, NME7 (457498), NME6 (460343), NME3 (467867); adenylate/nucleoside-diphosphate kinase: AK9 (748497).
Step 3: New starting compound: GDP <=> dGDP. dGDP + Thioredoxin disulfide + H2O <=> GDP + Thioredoxin (R02019, EC 1.17.4.1). Catalysed by ribonucleoside-diphosphate reductase subunit M1: RRM1; ribonucleoside-diphosphate reductase subunit M2: RRM2, RRM2B.
Step 4: dGDP <=> dGTP. ATP + dGDP <=> ADP + dGTP (R01857, EC 2.7.4.6). Catalysed by nucleoside-diphosphate kinase: NME1, NME4, 101059613, 107969275, 112204144, NME7, NME6, NME3; adenylate/nucleoside-diphosphate kinase: AK9.
Step 5: New starting compound: CDP <=> dCDP. dCDP + Thioredoxin disulfide + H2O <=> Thioredoxin + CDP (R02024, EC 1.17.4.1). Catalysed by ribonucleoside-diphosphate reductase subunit M1: RRM1; ribonucleoside-diphosphate reductase subunit M2: RRM2, RRM2B.
Step 6: dCDP <=> dCTP. ATP + dCDP <=> ADP + dCTP (R02326, EC 2.7.4.6). Catalysed by nucleoside-diphosphate kinase: NME1, NME4, 101059613, 107969275, 112204144, NME7, NME6, NME3; adenylate/nucleoside-diphosphate kinase: AK9.
Step 7: New starting compound: UDP <=> dUDP. dUDP + Thioredoxin disulfide + H2O <=> Thioredoxin + UDP (R02018, EC 1.17.4.1). Catalysed by ribonucleoside-diphosphate reductase subunit M1: RRM1; ribonucleoside-diphosphate reductase subunit M2: RRM2, RRM2B.
Step 8: dUDP <=> dUTP. ATP + dUDP <=> ADP + dUTP (R02331, EC 2.7.4.6). Catalysed by nucleoside-diphosphate kinase: NME1, NME4, 101059613, 107969275, 112204144, NME7, NME6, NME3; adenylate/nucleoside-diphosphate kinase: AK9.

## Heparan sulfate degradation (module M00078, complete in this genome)
Step 1: Heparan sulfate <=> (GlcA)2 (GlcN)1 (GlcNAc)1 (LIdoA)1 (S)4. Heparan sulfate + H2O <=> Heparan sulfate + G13034 (R07811, EC 3.2.1.166, 3.2.1.-). Catalysed by heparanase: HPSE (461206); heparanase 2: HPSE2 (466176).
Step 2: (GlcA)2 (GlcN)1 (GlcNAc)1 (LIdoA)1 (S)4 <=> (GlcA)2 (GlcN)1 (GlcNAc)1 (LIdoA)1 (S)3. G13034 + H2O <=> G13035 + Sulfate (R07812, EC 3.1.6.13). Catalysed by iduronate 2-sulfatase: IDS (465896).
Step 3: (GlcA)2 (GlcN)1 (GlcNAc)1 (LIdoA)1 (S)3 <=> (GlcA)2 (GlcN)1 (GlcNAc)1 (S)3. G13035 + H2O <=> G13036 + L-Iduronic acid (R07813, EC 3.2.1.76). Catalysed by L-iduronidase: IDUA (461056).
Step 4: (GlcA)2 (GlcN)1 (GlcNAc)1 (S)3 <=> (GlcA)2 (GlcN)1 (GlcNAc)1 (S)2. G13036 + H2O <=> G13037 + Sulfate (R07814, EC 3.10.1.1). Catalysed by N-sulfoglucosamine sulfohydrolase: SGSH (745502).
Step 5: (GlcA)2 (GlcN)1 (GlcNAc)1 (S)2 <=> (GlcA)2 (GlcNAc)2 (S)2. Acetyl-CoA + G13037 <=> CoA + G13038 (R07815, EC 2.3.1.78). Catalysed by heparan-alpha-glucosaminide N-acetyltransferase: HGSNAT (464155).
Step 6: (GlcA)2 (GlcNAc)2 (S)2 <=> (GlcA)2 (GlcNAc)1 (S)2. G13038 + H2O <=> G13039 + N-Acetyl-D-glucosamine (R07816, EC 3.2.1.50). Catalysed by alpha-N-acetylglucosaminidase: NAGLU (468265).
Step 7: (GlcA)2 (GlcNAc)1 (S)2 <=> (GlcA)2 (GlcNAc)1 (S)1. Reaction R07817. No gene is listed for this step.
Step 8: (GlcA)2 (GlcNAc)1 (S)1 <=> (GlcA)1 (GlcNAc)1 (S)1. G13040 + H2O <=> G09660 + D-Glucuronate (R07818, EC 3.2.1.31). Catalysed by beta-glucuronidase: GUSB.
Step 9: (GlcA)1 (GlcNAc)1 (S)1 <=> (GlcA)1 (GlcNAc)1. G09660 + H2O <=> G02632 + Sulfate (R07819, EC 3.1.6.14). Catalysed by N-acetylglucosamine-6-sulfatase: GNS (467054).

## beta-Oxidation, peroxisome, VLCFA (module M00861, complete in this genome)
Step 1: (6Z,9Z,12Z,15Z,18Z,21Z)-Tetracosahexaenoyl-CoA => (2E,6Z,9Z,12Z,15Z,18Z,21Z)-Tetracosaheptaenoyl-CoA. (6Z,9Z,12Z,15Z,18Z,21Z)-Tetracosahexaenoyl-CoA + Oxygen <=> (2E,6Z,9Z,12Z,15Z,18Z,21Z)-Tetracosaheptaenoyl-CoA + Hydrogen peroxide (R07934, EC 1.3.3.6). Catalysed by acyl-CoA oxidase: ACOX1, ACOX3.
Step 2: (2E,6Z,9Z,12Z,15Z,18Z,21Z)-Tetracosaheptaenoyl-CoA => (3R,6Z,9Z,12Z,15Z,18Z,21Z)-3-Hydroxytetracosahexaenoyl-CoA. (3R,6Z,9Z,12Z,15Z,18Z,21Z)-3-Hydroxytetracosahexaenoyl-CoA <=> (2E,6Z,9Z,12Z,15Z,18Z,21Z)-Tetracosaheptaenoyl-CoA + H2O (R07935, EC 4.2.1.119). Catalysed by (3R)-3-hydroxyacyl-CoA dehydrogenase / 3a,7a,12a-trihydroxy-5b-cholest-24-enoyl-CoA hydratase / enoyl-CoA hydratase 2: HSD17B4.
Step 3: (3R,6Z,9Z,12Z,15Z,18Z,21Z)-3-Hydroxytetracosahexaenoyl-CoA => (6Z,9Z,12Z,15Z,18Z,21Z)-3-Oxotetracosahexaenoyl-CoA. (3R,6Z,9Z,12Z,15Z,18Z,21Z)-3-Hydroxytetracosahexaenoyl-CoA + NAD+ <=> (6Z,9Z,12Z,15Z,18Z,21Z)-3-Oxotetracosahexaenoyl-CoA + NADH + H+ (R07936, EC 1.1.1.-). Catalysed by (3R)-3-hydroxyacyl-CoA dehydrogenase / 3a,7a,12a-trihydroxy-5b-cholest-24-enoyl-CoA hydratase / enoyl-CoA hydratase 2: HSD17B4.
Step 4: (6Z,9Z,12Z,15Z,18Z,21Z)-3-Oxotetracosahexaenoyl-CoA => (4Z,7Z,10Z,13Z,16Z,19Z)-Docosahexaenoyl-CoA. (4Z,7Z,10Z,13Z,16Z,19Z)-Docosahexaenoyl-CoA + Acetyl-CoA <=> CoA + (6Z,9Z,12Z,15Z,18Z,21Z)-3-Oxotetracosahexaenoyl-CoA (R07937, EC 2.3.1.16, 2.3.1.176). Catalysed by acetyl-CoA acyltransferase 1: ACAA1; sterol carrier protein 2: SCP2.
Step 5: New starting compound: (6Z,9Z,12Z,15Z,18Z)-Tetracosapentaenoyl-CoA => (2E,6Z,9Z,12Z,15Z,18Z)-Tetracosahexaenoyl-CoA. (6Z,9Z,12Z,15Z,18Z)-Tetracosapentaenoyl-CoA + Oxygen <=> (2E,6Z,9Z,12Z,15Z,18Z)-Tetracosahexaenoyl-CoA + Hydrogen peroxide (R07950, EC 1.3.3.6). Catalysed by acyl-CoA oxidase: ACOX1, ACOX3.
Step 6: (2E,6Z,9Z,12Z,15Z,18Z)-Tetracosahexaenoyl-CoA => (3R,6Z,9Z,12Z,15Z,18Z)-3-Hydroxytetracosapentaenoyl-CoA. (3R,6Z,9Z,12Z,15Z,18Z)-3-Hydroxytetracosapentaenoyl-CoA <=> (2E,6Z,9Z,12Z,15Z,18Z)-Tetracosahexaenoyl-CoA + H2O (R07951, EC 4.2.1.119). Catalysed by (3R)-3-hydroxyacyl-CoA dehydrogenase / 3a,7a,12a-trihydroxy-5b-cholest-24-enoyl-CoA hydratase / enoyl-CoA hydratase 2: HSD17B4.
Step 7: (3R,6Z,9Z,12Z,15Z,18Z)-3-Hydroxytetracosapentaenoyl-CoA => (6Z,9Z,12Z,15Z,18Z)-3-Oxotetracosapentaenoyl-CoA. (3R,6Z,9Z,12Z,15Z,18Z)-3-Hydroxytetracosapentaenoyl-CoA + NAD+ <=> (6Z,9Z,12Z,15Z,18Z)-3-Oxotetracosapentaenoyl-CoA + NADH + H+ (R07952, EC 1.1.1.-). Catalysed by (3R)-3-hydroxyacyl-CoA dehydrogenase / 3a,7a,12a-trihydroxy-5b-cholest-24-enoyl-CoA hydratase / enoyl-CoA hydratase 2: HSD17B4.
Step 8: (6Z,9Z,12Z,15Z,18Z)-3-Oxotetracosapentaenoyl-CoA => (4Z,7Z,10Z,13Z,16Z)-Docosapentaenoyl-CoA. (4Z,7Z,10Z,13Z,16Z)-Docosapentaenoyl-CoA + Acetyl-CoA <=> CoA + (6Z,9Z,12Z,15Z,18Z)-3-Oxotetracosapentaenoyl-CoA (R07953, EC 2.3.1.16, 2.3.1.176). Catalysed by acetyl-CoA acyltransferase 1: ACAA1; sterol carrier protein 2: SCP2.

## Heme biosynthesis, animals and fungi, glycine => heme (module M00868, complete in this genome)
Step 1: Glycine <=> 5-Aminolevulinate. Succinyl-CoA + Glycine <=> 5-Aminolevulinate + CoA + CO2 (R00830, EC 2.3.1.37). Catalysed by 5-aminolevulinate synthase: 112207863, ALAS1 (460416), ALAS2 (473626).
Step 2: 5-Aminolevulinate <=> Porphobilinogen. 2 5-Aminolevulinate <=> Porphobilinogen + 2 H2O (R00036, EC 4.2.1.24). Catalysed by porphobilinogen synthase: ALAD (464675).
Step 3: Porphobilinogen <=> Hydroxymethylbilane. 4 Porphobilinogen + H2O <=> Hydroxymethylbilane + 4 Ammonia (R00084, EC 2.5.1.61). Catalysed by hydroxymethylbilane synthase: HMBS (744366).
Step 4: Hydroxymethylbilane <=> Uroporphyrinogen III. Hydroxymethylbilane <=> Uroporphyrinogen III + H2O (R03165, EC 4.2.1.75). Catalysed by uroporphyrinogen-III synthase: UROS (450813).
Step 5: Uroporphyrinogen III <=> Coproporphyrinogen III. Uroporphyrinogen III <=> Coproporphyrinogen III + 4 CO2 (R03197, EC 4.1.1.37). Catalysed by uroporphyrinogen decarboxylase: UROD (456541).
Step 6: Coproporphyrinogen III <=> Protoporphyrinogen IX. Coproporphyrinogen III + Oxygen <=> Protoporphyrinogen IX + 2 CO2 + 2 H2O (R03220, EC 1.3.3.3). Catalysed by coproporphyrinogen III oxidase: CPOX (460544).
Step 7: Protoporphyrinogen IX <=> Protoporphyrin. Protoporphyrinogen IX + 3 Oxygen <=> Protoporphyrin + 3 Hydrogen peroxide (R03222, EC 1.3.3.4). Catalysed by protoporphyrinogen/coproporphyrinogen III oxidase: PPOX (457450).
Step 8: Protoporphyrin <=> Heme. Protoporphyrin + Fe2+ <=> Heme + 2 H+ (R00310, EC 4.98.1.1). Catalysed by protoporphyrin/coproporphyrin ferrochelatase: FECH (455437).

## NAD biosynthesis, tryptophan => quinolinate => NAD (module M00912, complete in this genome)
Step 1: L-Tryptophan <=> L-Formylkynurenine. L-Tryptophan + Oxygen <=> L-Formylkynurenine (R00678, EC 1.13.11.11, 1.13.11.52). Catalysed by tryptophan 2,3-dioxygenase: TDO2 (736252); indoleamine 2,3-dioxygenase: IDO1 (464134), IDO2 (472744).
Step 2: L-Formylkynurenine <=> L-Kynurenine. L-Formylkynurenine + H2O <=> Formate + L-Kynurenine (R01959, EC 3.5.1.9). Catalysed by arylformamidase: AFMID (740879).
Step 3: L-Kynurenine <=> 3-Hydroxy-L-kynurenine. L-Kynurenine + Oxygen + NADPH + H+ <=> 3-Hydroxy-L-kynurenine + NADP+ + H2O (R01960, EC 1.14.13.9). Catalysed by kynurenine 3-monooxygenase: KMO (469730).
Step 4: 3-Hydroxy-L-kynurenine <=> 3-Hydroxyanthranilate. 3-Hydroxy-L-kynurenine + H2O <=> 3-Hydroxyanthranilate + L-Alanine (R02668, EC 3.7.1.3). Catalysed by kynureninase: KYNU (459641).
Step 5: 3-Hydroxyanthranilate <=> 2-Amino-3-carboxymuconate semialdehyde. 3-Hydroxyanthranilate + Oxygen <=> 2-Amino-3-carboxymuconate semialdehyde (R02665, EC 1.13.11.6). Catalysed by 3-hydroxyanthranilate 3,4-dioxygenase: HAAO (737730).
Step 6: 2-Amino-3-carboxymuconate semialdehyde <=> Quinolinate. Quinolinate + H2O <=> 2-Amino-3-carboxymuconate semialdehyde (R04293). Non-enzymatic.
Step 7: Quinolinate <=> Nicotinate D-ribonucleotide. Nicotinate D-ribonucleotide + Diphosphate + CO2 <=> Quinolinate + 5-Phospho-alpha-D-ribose 1-diphosphate (R03348, EC 2.4.2.19). Catalysed by nicotinate-nucleotide pyrophosphorylase (carboxylating): QPRT (467940).
Step 8: Nicotinate D-ribonucleotide <=> Deamino-NAD+. ATP + Nicotinate D-ribonucleotide <=> Diphosphate + Deamino-NAD+ (R03005, EC 2.7.7.1, 2.7.7.18). Catalysed by nicotinamide mononucleotide adenylyltransferase: NMNAT3 (460735), NMNAT2 (743583), NMNAT1 (746735).
Step 9: Deamino-NAD+ <=> NAD+. ATP + Deamino-NAD+ + L-Glutamine + H2O <=> AMP + Diphosphate + NAD+ + L-Glutamate (R00257, EC 6.3.5.1). Catalysed by NAD+ synthase (glutamine-hydrolysing): NADSYN1 (451395).

## Tryptophan metabolism, tryptophan => kynurenine => 2-aminomuconate (module M00038, complete in this genome)
Step 1: L-Tryptophan <=> L-Formylkynurenine. Reaction R00678 (TDO2, IDO1, IDO2), as in step 1 of module M00912.
Step 2: L-Formylkynurenine <=> L-Kynurenine. Reaction R01959 (AFMID), as in step 2 of module M00912.
Step 3: L-Kynurenine <=> 3-Hydroxy-L-kynurenine. Reaction R01960 (KMO), as in step 3 of module M00912.
Step 4: 3-Hydroxy-L-kynurenine <=> 3-Hydroxyanthranilate. Reaction R02668 (KYNU), as in step 4 of module M00912.
Step 5: 3-Hydroxyanthranilate <=> 2-Amino-3-carboxymuconate semialdehyde. Reaction R02665 (HAAO), as in step 5 of module M00912.
